# Biosynthesis of unsaturated fatty acids - Ochrobactrum sp. BTU1
KEGG pathway occ01040
Organism: Ochrobactrum sp. BTU1 (Prokaryotes > Bacteria > Alphaproteobacteria > Ochrobactrum)
Projected from a reference pathway through KEGG orthologs, so not all of it need apply to this organism.
Only part of this genome's gene assignments is listed here.
Class: Metabolism > Lipid metabolism

Reactions
Palmitoyl-CoA => Hexadecanoic acid. Palmitoyl-CoA + H2O <=> CoA + Hexadecanoic acid (R01274, EC 3.1.2.20, 3.1.2.-). Catalysed by acyl-CoA thioesterase II: tesB (KMS41_10285); acyl-CoA thioesterase: KMS41_07495.
